Cardiolipin Biosynthesis CL(16:0/16:1(9Z)/22:5(7Z,10Z,13Z,16Z,19Z)/22:5(4Z,7Z,10Z,13Z,16Z)) (SMP0092566, PW093587)

Organism: Rattus norvegicus
Category: Metabolic

Description:
Cardiolipin (CL) is an important component of the inner mitochondrial membrane where it constitutes about 20% of the total lipid composition. It is essential for the optimal function of numerous enzymes that are involved in mitochondrial energy metabolism (Wikipedia). Cardiolipin biosynthesis occurs mainly in the mitochondria, but there also exists an alternative synthesis route for CDP-diacylglycerol that takes place in the endoplasmic reticulum. This second route may supplement this pathway. All membrane-localized enzymes are coloured dark green in the image. First, dihydroxyacetone phosphate (or glycerone phosphate) from glycolysis is used by the cytosolic enzyme glycerol-3-phosphate dehydrogenase [NAD(+)] to synthesize sn-glycerol 3-phosphate. Second, the mitochondrial outer membrane enzyme glycerol-3-phosphate acyltransferase esterifies an acyl-group to the sn-1 position of sn-glycerol 3-phosphate to form 1-acyl-sn-glycerol 3-phosphate (lysophosphatidic acid or LPA). Third, the enzyme 1-acyl-sn-glycerol-3-phosphate acyltransferase converts LPA into phosphatidic acid (PA or 1,2-diacyl-sn-glycerol 3-phosphate) by esterifying an acyl-group to the sn-2 position of the glycerol backbone. PA is then transferred to the inner mitochondrial membrane to continue cardiolipin synthesis. Fourth, magnesium-dependent phosphatidate cytidylyltransferase catalyzes the conversion of PA into CDP-diacylglycerol. Fifth, CDP-diacylglycerol--glycerol-3-phosphate 3-phosphatidyltransferase synthesizes phosphatidylglycerophosphate (PGP). Sixth, phosphatidylglycerophosphatase and protein-tyrosine phosphatase dephosphorylates PGP to form phosphatidylglycerol (PG). Last, cardiolipin synthase catalyzes the synthesis of cardiolipin by transferring a phosphatidyl group from a second CDP-diacylglycerol to PG. It requires a divalent metal cation cofactor.

Reactions:
1. NADH + Dihydroxyacetone phosphate + Hydrogen Ion => NAD + Glycerol 3-phosphate; enzyme: Glycerol-3-phosphate dehydrogenase [NAD(+)], cytoplasmic (Gpd1l)
2. Palmityl-CoA + Glycerol 3-phosphate => Coenzyme A + LPA(16:0/0:0); enzyme: Glycerol-3-phosphate acyltransferase 2, mitochondrial (Gpat2)
3. LPA(16:0/0:0) + Palmitoleyl-CoA => Coenzyme A + PA(16:0/16:1(9Z)); enzyme: 1-acylglycerol-3-phosphate O-acyltransferase 1
4. Transport: PA(16:0/16:1(9Z)) [Mitochondrial Outer Membrane] => PA(16:0/16:1(9Z)) [Mitochondrial Inner Membrane]
5. Cytidine triphosphate + PA(16:0/16:1(9Z)) => CDP-DG(16:0/16:1(9Z)) + Pyrophosphate; enzyme: Phosphatidate cytidylyltransferase (Cds2); EC 2.7.7.41
6. CDP-DG(16:0/16:1(9Z)) + Glycerol 3-phosphate => PGP(16:0/16:1(9Z)) + Cytidine monophosphate; enzyme: CDP-diacylglycerol--glycerol-3-phosphate 3-phosphatidyltransferase (Pgs1); EC 2.7.8.5
7. PGP(16:0/16:1(9Z)) + Water => PG(16:0/16:1(9Z)) + Phosphate; enzyme: Phosphatidylglycerophosphatase and protein-tyrosine phosphatase 1 (Ptpmt1)
8. PG(16:0/16:1(9Z)) + CDP-DG(22:5(7Z,10Z,13Z,16Z,19Z)/22:5(4Z,7Z,10Z,13Z,16Z)) => Cytidine monophosphate + CL(16:0/16:1(9Z)/22:5(7Z,10Z,13Z,16Z,19Z)/22:5(4Z,7Z,10Z,13Z,16Z)); enzyme: Cardiolipin synthase (CMP-forming) (Crls1)

Linked pathways:
Glycolysis via Dihydroxyacetone phosphate

Proteins:
Phosphatidate cytidylyltransferase (Cds2, G3V8W2); Phosphatidylglycerophosphatase and protein-tyrosine phosphatase 1 (Ptpmt1, G3V7B6); CDP-diacylglycerol--glycerol-3-phosphate 3-phosphatidyltransferase (Pgs1, D4A5W8); Cardiolipin synthase (CMP-forming) (Crls1, Q5U2V5); Glycerol-3-phosphate dehydrogenase [NAD(+)] (Gpd1l, D3ZAP9); Glycerol-3-phosphate acyltransferase 2, mitochondrial (Gpat2, D3ZI76); 1-acylglycerol-3-phosphate O-acyltransferase 1

Metabolites:
CDP-DG(16:0/16:1(9Z)); CDP-DG(22:5(7Z,10Z,13Z,16Z,19Z)/22:5(4Z,7Z,10Z,13Z,16Z)); CL(16:0/16:1(9Z)/22:5(7Z,10Z,13Z,16Z,19Z)/22:5(4Z,7Z,10Z,13Z,16Z)); Coenzyme A; Cytidine monophosphate; Cytidine triphosphate; Dihydroxyacetone phosphate; Glycerol 3-phosphate; Hydrogen Ion; LPA(16:0/0:0); NAD; NADH; PA(16:0/16:1(9Z)); PG(16:0/16:1(9Z)); PGP(16:0/16:1(9Z)); Palmitoleyl-CoA; Palmityl-CoA; Phosphate; Pyrophosphate; Water